thymine degradation in an organism or community that the file does not name
Subsystem of combined_model (LewisLabUCSD/celegans_reconciliation), a genome-scale metabolic model of an organism or community that the file does not name. It holds 5 reactions and 4 genes.

1. Dihydrothymin dehydrogenase (NADP) (DURAD2_c), EC 1.3.1.2
   H+ + Thymine + Nicotinamide adenine dinucleotide phosphate - reduced → 5,6-Dihydrothymine + Nicotinamide adenine dinucleotide phosphate  (cytosol)
   Genes: dpyd-1
   Note: proteins: C25F6.3

2. Dihydropyrimidinase (dihydrothymine) (DHPM2_c), EC 3.5.2.2
   H2O + 5,6-Dihydrothymine ⇌ 3-Ureidoisobutyrate + H+  (cytosol)
   Genes: (dhp-2) or (dhp-2)
   Note: proteins: C47E12.8

3. Beta-ureidopropionase (D-3-amino-isobutanoate forming) (BUP2_c), EC 3.5.1.6
   H2O + 3-Ureidoisobutyrate + H+ ⇌ CO2 + ammonia + (R)-3-amino-2-methylpropanoate  (cytosol)
   Genes: F13H8.7
   Note: proteins: F13H8.7

4. (R)-3-amino-2-methylpropionate--pyruvate aminotransferase (2_6_1_40_RXN_m), EC 2.6.1.40
   L-alanine + methylmalonate-semialdehyde → (R)-3-amino-2-methylpropanoate + Pyruvate  (mitochondrion)
   Genes: T09B4.8
   Note: proteins: T09B4.8

5. (R)-3-amino-2-methylpropionate--pyruvate aminotransferase (2_6_1_40_RXN_c), EC 2.6.1.40
   L-alanine + methylmalonate-semialdehyde → (R)-3-amino-2-methylpropanoate + Pyruvate  (cytosol)
   Genes: T09B4.8
   Note: proteins: T09B4.8

Genes: dpyd-1, dhp-2, F13H8.7, T09B4.8